One carbon pool by folate in an organism or community that the file does not name
Subsystem of SRR9205963.asm1 (Gibbons-Lab/2021_microbiome_course_data), a genome-scale metabolic model of an organism or community that the file does not name. It holds 3 reactions and 5 genes.
The model file names no subsystems; reactions are grouped by the subsystem or pathway that their identifiers have in BiGG, VMH, KEGG or MetaCyc, so a group may be only a fragment of its pathway.

reaction | equation | compartment | EC | gene rule | PMID
Dihydrofolate reductase (NAD+) | 7,8-Dihydrofolate + H+ + Nicotinamide adenine dinucleotide - reduced => Nicotinamide adenine dinucleotide + 5,6,7,8-Tetrahydrofolate | cytosol | 1.5.1.3 | k141_63_92 or k141_63_93 | -
Glycine cleavage complex | S Aminomethyldihydrolipoylprotein CH6NS2X + 5,6,7,8-Tetrahydrofolate => Dihydrolipolprotein H2S2X + 5,10-Methylenetetrahydrofolate + Ammonium | cytosol | 2.1.2.10 | k141_38_61 or k141_63_18 | -
FGFT_1 | N1-(5-Phospho-D-ribosyl)glycinamide + H2O + 5,10-Methenyltetrahydrofolate => N2-Formyl-N1-(5-phospho-D-ribosyl)glycinamide + 2 H+ + 5,6,7,8-Tetrahydrofolate | cytosol | - | k141_15_16 | -

Genes: k141_63_92, k141_63_93, k141_15_16, k141_38_61, k141_63_18